Glyoxylate and dicarboxylate metabolism in Escherichia coli 3 2608
Subsystem of AGORA2 Escherichia coli 3 2608, a genome-scale metabolic model of Escherichia coli 3 2608, version 2.01. It holds 20 reactions and 42 genes.

reaction | equation | compartment | EC | gene rule | PMID
2-Hydroxy-3-oxoadipate glyoxylate-lyase (carboxylating) | 2-Hydroxy-3-oxoadipate + CO2 ⇌ 2-Oxoglutarate + glyoxylate + H+ | cytosol | - | EC32608_RS17095 | -
glyoxalate carboligase | 2 glyoxylate + H+ → 2-Hydroxy-3-oxopropanoate + CO2 | cytosol | 4.1.1.47 | WP_001298998.1 or EC32608_RS03115 | -
hydroxypyruvate isomerase | 3-hydroxypyruvate ⇌ 2-Hydroxy-3-oxopropanoate | cytosol | 5.3.1.22 | WP_000943557.1 or EC32608_RS14760 or EC32608_RS03110 | -
tartronate semialdehyde reductase irreversible | 2-Hydroxy-3-oxopropanoate + H+ + NADH → D-glycerate + NAD+ | cytosol | - | (WP_001303675.1 or EC32608_RS12160 or WP_000765839.1 or EC32608_RS03105) or (EC32608_RS03105 or WP_000765839.1 or EC32608_RS12160 or WP_001303675.1) | -
Glycerate Kinase | ATP + D-glycerate → D-Glycerate 2-phosphate + ADP + H+ | cytosol | 2.7.1.165, 2.7.1.31 | EC32608_RS20570 or EC32608_RS16415 or WP_000789751.1 | -
tartronate semialdehyde reductase, NADP | 2-Hydroxy-3-oxopropanoate + H+ + NADPH ⇌ D-glycerate + NADP+ | cytosol | 1.1.1.60 | (WP_001303675.1 or EC32608_RS12160 or EC32608_RS03105 or WP_000765839.1) or (EC32608_RS12160 or WP_001303675.1 or EC32608_RS03105 or WP_000765839.1) | -
Glyoxylate Oxidase | glyoxylate + H2O + NAD+ → 2 H+ + NADH + oxalate(2-) | cytosol | - | WP_000183978.1 or WP_000153502.1 or WP_000115948.1 or WP_001075711.1 | -
Glyoxylate synthase, reversible | CoA + H+ + L-malate ⇌ Acetyl-CoA + glyoxylate + H2O | cytosol | 2.3.3.9 | 869679.4.2783_45.peg or 869679.4.3839_44.peg | -
Formate Dehydrogenase | Formate + NAD+ → CO2 + NADH | cytosol | 1.2.1.2 | EC32608_RS21520 or (EC32608_RS21535 or EC32608_RS21530) or EC32608_RS21525 or EC32608_RS21400 or (EC32608_RS08340 or EC32608_RS08345) or EC32608_RS08355 or EC32608_RS08350 or EC32608_RS08335 | -
Glycolaldehyde dehydrogenase | glycolaldehyde + H2O + NAD+ ⇌ glycolate + 2 H+ + NADH | cytosol | 1.2.1.21 | EC32608_RS21805 | -
Glycolate oxidase | glycolate + O2 → glyoxylate + Hydrogen peroxide | cytosol | 1.1.3.15 | WP_000026117.1 or (EC32608_RS12885 and unknown gene) | -
Glycolate oxidase | glycolate + Ubiquinone-8 → glyoxylate + Ubiquinol-8 | cytosol | 1.1.3.15 | EC32608_RS12890 and EC32608_RS12895 and EC32608_RS12885 | -
Glycolate oxidase | glycolate + Menaquinone 8 → glyoxylate + Menaquinol 8 | cytosol | 1.1.3.15 | EC32608_RS12890 and EC32608_RS12895 and EC32608_RS12885 | -
Glycolate oxidase | 2-Demethylmenaquinone 8 + glycolate → 2-Demethylmenaquinol 8 + glyoxylate | cytosol | 1.1.3.15 | EC32608_RS12885 and EC32608_RS12890 and EC32608_RS12895 | -
lacaldehyde reductase (S-propane-1,2-diol forming) | H+ + (S)-lactaldehyde + NADH ⇌ (S)-propane-1,2-diol + NAD+ | cytosol | 1.1.1.77 | (WP_000013588.1 or EC32608_RS14435) or (WP_000013588.1 or EC32608_RS14435) | -
Phosphoglycolate Phosphatase | 2-phosphonatoglycolate(3-) + H2O → glycolate + phosphate | cytosol | 3.1.3.18 | WP_001031729.1 or EC32608_RS10980 | -
(R,R)-tartrate carboxy-lyase (D-glycerate-forming), irreversible | H+ + L-tartrate → CO2 + D-glycerate | cytosol | - | EC32608_RS19785 and EC32608_RS19785 | -
L(+)-tartrate dehydratase | L-tartrate → H2O + Oxaloacetate | cytosol | 4.2.1.32 | EC32608_RS12475 or EC32608_RS12480 | -
tartrate dehydrogenase | NAD+ + L-tartrate ⇌ H+ + NADH + Oxaloglycolate | cytosol | 1.1.1.93 | (EC32608_RS19785 and EC32608_RS19785) or (EC32608_RS19785 or WP_000978509.1) | -
meso-Tartaric acid:NAD+ oxidoreductase | NAD+ + meso-Tartrate ⇌ H+ + NADH + Oxaloglycolate | cytosol | 1.1.1.93 | (EC32608_RS19785 and EC32608_RS19785) or (WP_000978509.1 or EC32608_RS19785) | -

Genes: EC32608_RS17095, EC32608_RS21520, EC32608_RS21535, EC32608_RS21530, EC32608_RS21525, EC32608_RS21400, EC32608_RS08340, EC32608_RS08345, EC32608_RS08355, EC32608_RS08350, EC32608_RS08335, EC32608_RS21805, WP_001298998.1, EC32608_RS03115, WP_000183978.1, WP_000153502.1, WP_000115948.1, WP_001075711.1, 869679.4.2783_45.peg, 869679.4.3839_44.peg, EC32608_RS20570, EC32608_RS16415, WP_000789751.1, WP_000026117.1, EC32608_RS12885, EC32608_RS12890, EC32608_RS12895, WP_000943557.1, EC32608_RS14760, EC32608_RS03110, WP_000013588.1, EC32608_RS14435, WP_001031729.1, EC32608_RS10980, EC32608_RS19785, EC32608_RS12475, EC32608_RS12480, WP_000978509.1, WP_001303675.1, EC32608_RS12160, WP_000765839.1, EC32608_RS03105